Pathway: Tryptophan metabolism - Legionella pneumophila subsp. pneumophila LPE509
KEGG pathway lpu00380
Organism: Legionella pneumophila subsp. pneumophila LPE509 (Prokaryotes > Bacteria > other Gammaproteobacteria > Legionella)
Derived from the reference map by orthology, which does not show that the pathway is active here.
Class: Metabolism > Amino acid metabolism

[Reactions]
* L-Kynurenine => 3-Hydroxy-L-kynurenine. L-Kynurenine + Oxygen + NADPH + H+ <=> 3-Hydroxy-L-kynurenine + NADP+ + H2O (R01960, EC 1.14.13.9). Catalysed by kynurenine 3-monooxygenase: LPE509_02320.
* 3-Hydroxyanthranilate => Cinnavalininate. 2 3-Hydroxyanthranilate + 4 Oxygen <=> Cinnavalininate + 2 Superoxide + 2 Hydrogen peroxide + 2 H+ (R02670, EC 1.11.1.21). Catalysed by catalase-peroxidase: LPE509_00682, LPE509_03035.
* (Indol-3-yl)acetamide => Indole-3-acetate. (Indol-3-yl)acetamide + H2O <=> Indole-3-acetate + Ammonia (R03096, EC 3.5.1.4). Catalysed by amidase: LPE509_00174, LPE509_00730.
* 2-Oxoadipate => Glutaryl-CoA. 2-Oxoadipate + CoA + NAD+ <=> Glutaryl-CoA + CO2 + NADH + H+ (R01933, EC 1.2.1.-). Catalysed by dihydrolipoyl dehydrogenase: LPE509_01700; 2-oxoglutarate dehydrogenase E2 component (dihydrolipoamide succinyltransferase): LPE509_02681.
* Glutaryl-CoA => Crotonoyl-CoA. Glutaryl-CoA + Electron-transferring flavoprotein <=> Crotonoyl-CoA + Reduced electron-transferring flavoprotein + CO2 (R02488, EC 1.3.8.6). Catalysed by glutaryl-CoA dehydrogenase: LPE509_00461.
* Crotonoyl-CoA => (S)-3-Hydroxybutanoyl-CoA. (S)-3-Hydroxybutanoyl-CoA <=> Crotonoyl-CoA + H2O (R03026, EC 4.2.1.17). Catalysed by 3-hydroxyacyl-CoA dehydrogenase / enoyl-CoA hydratase / 3-hydroxybutyryl-CoA epimerase: LPE509_01600.
* (S)-3-Hydroxybutanoyl-CoA => Acetoacetyl-CoA. (S)-3-Hydroxybutanoyl-CoA + NAD+ <=> Acetoacetyl-CoA + NADH + H+ (R01975, EC 1.1.1.35). Catalysed by 3-hydroxyacyl-CoA dehydrogenase / enoyl-CoA hydratase / 3-hydroxybutyryl-CoA epimerase: LPE509_01600.
* Acetoacetyl-CoA => Acetyl-CoA. 2 Acetyl-CoA <=> CoA + Acetoacetyl-CoA (R00238, EC 2.3.1.9). Catalysed by acetyl-CoA C-acetyltransferase: LPE509_01362, LPE509_01599.
